Pathway: Cysteine and methionine metabolism - Staphylococcus aureus subsp. aureus LGA251 (MRSA)
KEGG pathway suf00270
Organism: Staphylococcus aureus subsp. aureus LGA251 (MRSA) (Prokaryotes > Bacteria > Bacilli > Staphylococcus)
The steps and any description are KEGG's general ones. This genome's genes are matched to them by orthology.
Class: Metabolism > Amino acid metabolism

Cysteine and methionine are sulfur-containing amino acids. Cysteine is synthesized from serine through different pathways in different organism groups. In bacteria and plants, cysteine is converted from serine (via acetylserine) by transfer of hydrogen sulfide. In animals, methionine-derived homocysteine is used as sulfur source and its condensation product with serine (cystathionine) is converted to cysteine. Cysteine is metabolized to pyruvate in multiple routes. Methionine is an essential amino acid, which animals cannot synthesize. In bacteria and plants, methionine is synthesized from aspartate. S-Adenosylmethionine (SAM), synthesized from methionine and ATP, is a methyl group donor in many important transfer reactions including DNA methylation for regulation of gene expression. SAM may also be used to regenerate methionine in the methionine salvage pathway.

Methionine biosynthesis, aspartate => homoserine => methionine (module M00017, complete in this genome)
(1) L-Aspartate => 4-Phospho-L-aspartate. ATP + L-Aspartate <=> ADP + 4-Phospho-L-aspartate (R00480, EC 2.7.2.4). Catalysed by aspartate kinase: SARLGA251_12360, lysC (SARLGA251_13090).
(2) 4-Phospho-L-aspartate => L-Aspartate 4-semialdehyde. L-Aspartate 4-semialdehyde + Orthophosphate + NADP+ <=> 4-Phospho-L-aspartate + NADPH + H+ (R02291, EC 1.2.1.11). Catalysed by aspartate-semialdehyde dehydrogenase: asd (SARLGA251_13100).
(3) L-Aspartate 4-semialdehyde <=> L-Homoserine. L-Homoserine + NAD+ <=> L-Aspartate 4-semialdehyde + NADH + H+ (R01773, EC 1.1.1.3). Catalysed by homoserine dehydrogenase: SARLGA251_12370. Alternatively: L-Homoserine + NADP+ <=> L-Aspartate 4-semialdehyde + NADPH + H+ (R01775, EC 1.1.1.3). Catalysed by homoserine dehydrogenase: SARLGA251_12370.
(4) L-Homoserine <=> O-Succinyl-L-homoserine. Succinyl-CoA + L-Homoserine <=> CoA + O-Succinyl-L-homoserine (R01777, EC 2.3.1.46). Catalysed by homoserine O-acetyltransferase/O-succinyltransferase: SARLGA251_00120.
(5) O-Succinyl-L-homoserine => L-Cystathionine. O-Succinyl-L-homoserine + L-Cysteine <=> L-Cystathionine + Succinate (R03260, EC 2.5.1.48). Catalysed by cystathionine gamma-synthase: SARLGA251_03210.
(6) From the product of step 3: L-Homoserine => O-Phospho-L-homoserine. ATP + L-Homoserine <=> ADP + O-Phospho-L-homoserine (R01771, EC 2.7.1.39). Catalysed by homoserine kinase: thrB (SARLGA251_12390).
(7) O-Phospho-L-homoserine => L-Cystathionine. Reaction R13363. No gene is listed for this step.
(8) L-Cystathionine => L-Homocysteine. L-Cystathionine + H2O <=> L-Homocysteine + Ammonia + Pyruvate (R01286, EC 4.4.1.13). Catalysed by cysteine-S-conjugate beta-lyase: SARLGA251_03200.
(9) L-Homocysteine => L-Methionine. 5-Methyltetrahydrofolate + L-Homocysteine <=> Tetrahydrofolate + L-Methionine (R00946, EC 2.1.1.13). Catalysed by methionine synthase / methylenetetrahydrofolate reductase (NADH): SARLGA251_03190. Alternatively: 5-Methyltetrahydropteroyltri-L-glutamate + L-Homocysteine <=> Tetrahydropteroyltri-L-glutamate + L-Methionine (R04405, EC 2.1.1.14). Catalysed by 5-methyltetrahydropteroyltriglutamate--homocysteine methyltransferase: metE (SARLGA251_03180).

Cysteine biosynthesis, serine => cysteine (module M00021, complete in this genome)
(1) L-Serine <=> O-Acetyl-L-serine. L-Serine + Acetyl-CoA <=> O-Acetyl-L-serine + CoA (R00586, EC 2.3.1.30). Catalysed by serine O-acetyltransferase: cysE (SARLGA251_04640).
(2) O-Acetyl-L-serine + Hydrogen sulfide => L-Cysteine. O-Acetyl-L-serine + Hydrogen sulfide <=> L-Cysteine + Acetate (R00897, EC 2.5.1.47). Catalysed by cysteine synthase: SARLGA251_04470.

Cysteine biosynthesis, methionine => cysteine (module M00609, partly present)
(1) L-Methionine => S-Adenosyl-L-methionine. Orthophosphate + Diphosphate + S-Adenosyl-L-methionine <=> ATP + L-Methionine + H2O (R00177, EC 2.5.1.6). Catalysed by S-adenosylmethionine synthetase: SARLGA251_16740.
(2) S-Adenosyl-L-methionine => S-Adenosyl-L-homocysteine. Reaction R10404. No gene is listed for this step.
(3) S-Adenosyl-L-homocysteine => S-Ribosyl-L-homocysteine. S-Adenosyl-L-homocysteine + H2O <=> S-Ribosyl-L-homocysteine + Adenine (R00194, EC 3.2.2.9). Catalysed by adenosylhomocysteine nucleosidase: pfs (SARLGA251_15040).
(4) S-Ribosyl-L-homocysteine => L-Homocysteine. S-Ribosyl-L-homocysteine <=> (S)-4,5-Dihydroxypentane-2,3-dione + L-Homocysteine (R01291, EC 4.4.1.21). Catalysed by S-ribosylhomocysteine lyase: luxS (SARLGA251_19350).
(5) L-Homocysteine => L-Cystathionine. O-Acetyl-L-serine + L-Homocysteine <=> L-Cystathionine + Acetate (R10305, EC 2.5.1.134). Catalysed by cystathionine beta-synthase (O-acetyl-L-serine): SARLGA251_03930.
(6) L-Cystathionine <=> L-Cysteine. L-Cystathionine + H2O <=> L-Cysteine + Ammonia + 2-Oxobutanoate (R01001, EC 4.4.1.1). Catalysed by cystathionine gamma-lyase / homocysteine desulfhydrase: SARLGA251_03940.

Further reactions
* 5'-Methylthioadenosine => 5-Methylthio-D-ribose. 5'-Methylthioadenosine + H2O <=> Adenine + 5-Methylthio-D-ribose (R01401, EC 3.2.2.9). Catalysed by adenosylhomocysteine nucleosidase: pfs.
* 5'-Methylthioadenosine => S-Methyl-5-thio-D-ribose 1-phosphate. 5'-Methylthioadenosine + Orthophosphate <=> Adenine + S-Methyl-5-thio-D-ribose 1-phosphate (R01402, EC 2.4.2.28). Catalysed by purine-nucleoside/S-methyl-5'-thioadenosine phosphorylase / adenosine deaminase: SARLGA251_10980.
* 4-Methylthio-2-oxobutanoic acid <=> L-Methionine. L-Glutamine + 4-Methylthio-2-oxobutanoic acid <=> 2-Oxoglutaramate + L-Methionine (R12507, EC 2.6.1.117). Catalysed by L-glutamine---4-(methylsulfanyl)-2-oxobutanoate aminotransferase: SARLGA251_23350.
* L-Homoserine => O-Acetyl-L-homoserine. Acetyl-CoA + L-Homoserine <=> CoA + O-Acetyl-L-homoserine (R01776, EC 2.3.1.31). Catalysed by homoserine O-acetyltransferase/O-succinyltransferase: SARLGA251_00120.
* O-Acetyl-L-homoserine => L-Homocysteine. O-Acetyl-L-homoserine + Thiosulfate + Thioredoxin + H+ <=> L-Homocysteine + Sulfite + Thioredoxin disulfide + Acetate (R02026). Catalysed by cystathionine gamma-synthase: SARLGA251_03210.
* O-Acetyl-L-homoserine => L-Cystathionine. O-Acetyl-L-homoserine + L-Cysteine <=> L-Cystathionine + Acetate (R03217, EC 2.5.1.48). Catalysed by cystathionine gamma-synthase: SARLGA251_03210.
* O-Succinyl-L-homoserine => 2-Oxobutanoate. O-Succinyl-L-homoserine + H2O <=> 2-Oxobutanoate + Succinate + Ammonia (R00999, EC 2.5.1.48). Catalysed by cystathionine gamma-synthase: SARLGA251_03210.
* 2-Oxobutanoate <=> (S)-2-Aminobutanoate. (S)-2-Aminobutanoate + 2-Oxoglutarate <=> 2-Oxobutanoate + L-Glutamate (R10991, EC 2.6.1.42). Catalysed by branched-chain amino acid aminotransferase: SARLGA251_04900.
* O-Succinyl-L-homoserine => L-Homocysteine. O-Succinyl-L-homoserine + Hydrogen sulfide <=> L-Homocysteine + Succinate (R01288, EC 2.5.1.48). Catalysed by cystathionine gamma-synthase: SARLGA251_03210.
* L-Cysteine <=> Pyruvate. L-Cysteine + H2O <=> Hydrogen sulfide + Pyruvate + Ammonia (R00782, EC 4.4.1.1, 4.4.1.13). Catalysed by cysteine-S-conjugate beta-lyase: SARLGA251_03200; cystathionine gamma-lyase / homocysteine desulfhydrase: SARLGA251_03940.
* Mercaptopyruvate => 3-Mercaptolactate. 3-Mercaptolactate + NAD+ <=> Mercaptopyruvate + NADH + H+ (R03104, EC 1.1.1.27). Catalysed by L-lactate dehydrogenase: ldh1 (SARLGA251_02050), ldh2 (SARLGA251_23750).
* L-Cystine => Thiocysteine. L-Cystine + H2O <=> Pyruvate + Ammonia + Thiocysteine (R02408, EC 4.4.1.1, 4.4.1.13). Catalysed by cysteine-S-conjugate beta-lyase: SARLGA251_03200; cystathionine gamma-lyase / homocysteine desulfhydrase: SARLGA251_03940.
* L-Serine => Dehydroalanine. L-Serine <=> Dehydroalanine + H2O (R00590, EC 4.3.1.17). Catalysed by L-serine dehydratase: SARLGA251_23050, SARLGA251_23060.
* 3-Phosphonooxypyruvate <=> 3-Phospho-D-glycerate. 3-Phospho-D-glycerate + NAD+ <=> 3-Phosphonooxypyruvate + NADH + H+ (R01513, EC 1.1.1.95). Catalysed by D-3-phosphoglycerate dehydrogenase / 2-oxoglutarate reductase: SARLGA251_16140.
* O-Phospho-L-serine => L-Cysteine. O-Phospho-L-serine + Hydrogen sulfide <=> L-Cysteine + Orthophosphate (R07274, EC 2.5.1.47). Catalysed by cysteine synthase: SARLGA251_04470.
* L-Methionine S-oxide => L-Methionine. L-Methionine + Thioredoxin disulfide + H2O <=> L-Methionine S-oxide + Thioredoxin (R02025, EC 1.8.4.14). Catalysed by L-methionine (R)-S-oxide reductase: SARLGA251_16090.

Modules complete in this genome
* Cysteine biosynthesis, serine => cysteine (M00021)
* Methionine biosynthesis, aspartate => homoserine => methionine (M00017)
